# Nicotinate and nicotinamide metabolism - Nostoc sp. UHCC 0702
KEGG pathway nosu00760
Organism: Nostoc sp. UHCC 0702 (Prokaryotes > Bacteria > Cyanobacteriota > Nostoc)
Projected from a reference pathway through KEGG orthologs, so not all of it need apply to this organism.
Only part of this genome's gene assignments is listed here.
Class: Metabolism > Metabolism of cofactors and vitamins

Reactions
- L-Aspartate => Iminoaspartate. L-Aspartate + Oxygen <=> Iminoaspartate + Hydrogen peroxide (R00481, EC 1.4.3.16). Catalysed by L-aspartate oxidase: nadB (JYQ62_07905).
- Iminoaspartate => Quinolinate. Quinolinate + 2 H2O + Orthophosphate <=> Iminoaspartate + Glycerone phosphate (R04292, EC 2.5.1.72). Catalysed by quinolinate synthase: nadA (JYQ62_28200).
- Succinate semialdehyde => Succinate. Succinate semialdehyde + NAD+ + H2O <=> Succinate + NADH + H+ (R00713, EC 1.2.1.16). Catalysed by succinate-semialdehyde dehydrogenase / glutarate-semialdehyde dehydrogenase: JYQ62_09015.
- Succinate semialdehyde => Succinate. Succinate semialdehyde + NADP+ + H2O <=> Succinate + NADPH + H+ (R00714, EC 1.2.1.16, 1.2.1.79). Catalysed by succinate-semialdehyde dehydrogenase / glutarate-semialdehyde dehydrogenase: JYQ62_09015.
- Nicotinate D-ribonucleotide => Nicotinate D-ribonucleoside. Nicotinate D-ribonucleotide + H2O <=> Nicotinate D-ribonucleoside + Orthophosphate (R03346, EC 3.1.3.5). Catalysed by 5'/3'-nucleotidase: surE (JYQ62_00445), surE (JYQ62_15610); 5'-nucleotidase / UDP-sugar diphosphatase: JYQ62_10975.
- NAD+ <=> NADP+. NADPH + NAD+ + H+ <=> NADP+ + NADH + H+ (R13176, EC 7.1.1.1). Catalysed by proton-translocating NAD(P)+ transhydrogenase subunit beta: JYQ62_31600.
- Nicotinamide D-ribonucleotide => Nicotinamide-beta-riboside. Nicotinamide D-ribonucleotide + H2O <=> Nicotinamide-beta-riboside + Orthophosphate (R02323, EC 3.1.3.5). Catalysed by 5'/3'-nucleotidase: surE; 5'-nucleotidase / UDP-sugar diphosphatase: JYQ62_10975.
